One subsystem of AGORA2 Helicobacter pylori CPY6081, a genome-scale metabolic model of Helicobacter pylori CPY6081, version 2.01: 11 reactions and 10 genes.
Reactions are grouped by the subsystem they have in other AGORA2 strains.

1. 3,4-Dihydroxy-2-butanone-4-phosphate synthase, EC 4.1.99.12
   D-ribulose 5-phosphate(2-) => 3,4-dihydroxy-2-butanone 4-phosphate + Formate + proton  (cytoplasm)
   Genes: 992018.3.754_6.peg

2. riboflavin synthase, EC 2.5.1.9
   4-(1-D-Ribitylamino)-5-aminouracil + 3,4-dihydroxy-2-butanone 4-phosphate => 6,7-Dimethyl-8-(1-D-ribityl)lumazine + 2 Water + hydrogenphosphate  (cytoplasm)
   Genes: 992018.3.1537_8.peg

3. riboflavin synthase, EC 2.5.1.9
   2 6,7-Dimethyl-8-(1-D-ribityl)lumazine => 4-(1-D-Ribitylamino)-5-aminouracil + Riboflavin  (cytoplasm)
   Genes: 992018.3.1521_10.peg

4. Riboflavin Kinase, EC 2.7.1.26
   ATP + Riboflavin => ADP + FMN + proton  (cytoplasm)
   Genes: 992018.3.954_17_19.peg

5. FMN Adenylyltransferase, EC 2.7.7.2
   ATP + FMN + proton => Flavin adenine dinucleotide oxidized + Diphosphate  (cytoplasm)
   Genes: 992018.3.954_17_19.peg

6. diaminohydroxyphosphoribosylaminopryrimidine deaminase (25drapp), EC 3.5.4.26
   2,5-Diamino-6-(ribosylamino)-4-(3H)-pyrimidinone 5-phosphate + Water + proton => 5-Amino-6-(5-phosphoribosylamino)uracil + Ammonium  (cytoplasm)
   Genes: 992018.3.1425_2_5.peg

7. 5-amino-6-(5-phosphoribosylamino)uracil reductase, EC 1.1.1.193
   5-Amino-6-(5-phosphoribosylamino)uracil + proton + Nicotinamide adenine dinucleotide phosphate - reduced => 5-Amino-6-(5-phosphoribitylamino)uracil + Nicotinamide adenine dinucleotide phosphate  (cytoplasm)
   Genes: 992018.3.1425_2_5.peg

8. Ferroxidase, EC 1.16.3.1
   4 Fe2+ + 4 proton + O2 => 4 Fe3+ + 2 Water  (cytoplasm)
   Genes: AYS39_RS01040

9. GTP cyclohydrolase II, EC 3.5.4.25
   GTP + 3 Water => 2,5-Diamino-6-hydroxy-4-(5-phosphoribosylamino)-pyrimidine + Formate + 2 proton + Diphosphate  (cytoplasm)
   Genes: 992018.3."751.peg or 992018.3.754_6".peg

10. diaminohydroxyphosphoribosylaminopyrimidine deaminase, EC 3.5.4.26
   2,5-Diamino-6-hydroxy-4-(5-phosphoribosylamino)-pyrimidine + Water + proton => 5-Amino-6-(5-phosphoribosylamino)uracil + Ammonium  (cytoplasm)
   Genes: AYS39_RS06685 and AYS39_RS06685

11. GTP diphosphokinase, EC 2.7.6.5
   ATP + GTP => AMP + Guanosine 3-diphosphate 5-triphosphate + proton  (cytoplasm)
   Genes: AYS39_RS03425

Genes: 992018.3.1425_2_5.peg, 992018.3.754_6.peg, AYS39_RS06685, AYS39_RS01040, 992018.3.954_17_19.peg, 992018.3."751.peg, 992018.3.754_6".peg, AYS39_RS03425, 992018.3.1537_8.peg, 992018.3.1521_10.peg

Subsystem: Vitamin B2 metabolism